Os_PlantSeed_SEED_model (rtsantos3/RiceMM): NAD/NADH phosphorylation and dephosphorylation
Organism: Oryza sativa Japonica Group
3 reactions.
The model file names no subsystems; reactions are grouped by the subsystem or pathway that their identifiers have in BiGG, VMH, KEGG or MetaCyc, so a group may be only a fragment of its pathway.

1. ATP:NADH 2'-phosphotransferase (rxn00078_c0), EC 2.7.1.86
   ATP + NADH -> NADPH + ADP + H+  (cytosol)
   Genes: unknown gene

2. ATP:NADH 2'-phosphotransferase (rxn00078_x0), EC 2.7.1.86
   ATP + NADH -> NADPH + ADP + H+  (peroxisome)
   Genes: unknown gene

3. RXN-7703 (rxn24404_c0), EC 3.1.3.-
   H2O + NADPH <-> NADH + Phosphate  (cytosol)
   Genes: unknown gene